One subsystem of filtered-Reactions.tbl (DriesClose/Validation-PaRMMoSaHN), a genome-scale metabolic model of an organism or community that the file does not name: 4 reactions and 12 genes.

- H2O + ATP => H+ + ADP + Phosphate in the cytosol. ATP phosphohydrolase (protein-secreting) (EC 7.1.2.2, 3.6.3.14), encoded by ((NOEMGP_14050 or NOEMGP_15090 or NOEMGP_17250) and NOEMGP_17260) or NOEMGP_01070 or NOEMGP_04940 or NOEMGP_05380 or NOEMGP_08180 or NOEMGP_16525 or NOEMGP_16685 or NOEMGP_21585.
- H2O + UDP-N-acetylglucosamine => UDP + N-Acetyl-D-mannosamine in the cytosol. UDP-N-acetyl-D-glucosamine 2-epimerase (EC 5.1.3.14), encoded by NOEMGP_17140.
- UDP-N-acetylglucosamine <=> UDP-N-acetyl-D-mannosamine in the cytosol. UDP-N-acetyl-D-glucosamine 2-epimerase (EC 5.1.3.14), encoded by NOEMGP_17140.
- H2O + UDP-N-acetyl-D-mannosamine => UDP + N-Acetyl-D-mannosamine in the cytosol. N-acetyl-D-mannosamine N-acetylmannosaminohydrolase (EC 5.1.3.14), encoded by NOEMGP_17140.

Genes: NOEMGP_14050, NOEMGP_15090, NOEMGP_17250, NOEMGP_17260, NOEMGP_01070, NOEMGP_04940, NOEMGP_05380, NOEMGP_08180, NOEMGP_16525, NOEMGP_16685, NOEMGP_21585, NOEMGP_17140

Subsystem: poly(ribitol phosphate) wall teichoic acid biosynthesis II (S. aureus)